Leptolyngbya_sp.O-77 (paromita98/RECONSTRUCTION-OF-GENOME-SCALE-METABOLIC-MODEL): arsenate detoxification I
Organism: an organism or community that the file does not name
3 reactions and 31 genes.

1. ATP phosphohydrolase (protein-secreting), EC 7.1.2.2, 3.6.3.14
   H2O + ATP → Phosphate + H+ + ADP  (cytosol)
   Genes: (NZ_AP017367_1_5063476_5064858 and NZ_AP017367_1_907100_905592) or NZ_AP017367_1_1073105_1074094 or NZ_AP017367_1_1174299_1172830 or NZ_AP017367_1_1178841_1177345 or NZ_AP017367_1_1433196_1434686 or NZ_AP017367_1_1981492_1980431 or NZ_AP017367_1_2664448_2663288 or NZ_AP017367_1_2680396_2678909 or NZ_AP017367_1_3693095_3691974 or NZ_AP017367_1_3827030_3827737 or NZ_AP017367_1_3910563_3909442 or NZ_AP017367_1_3961267_3962331 or NZ_AP017367_1_4199965_4201479 or NZ_AP017367_1_4258510_4260165 or NZ_AP017367_1_4312678_4314432 or NZ_AP017367_1_4702316_4701537 or NZ_AP017367_1_4787040_4785319 or NZ_AP017367_1_570918_569443 or NZ_AP017367_1_734345_735595 or NZ_AP017367_1_80638_82239

2. phosphate-transporting ATPase, EC 7.3.2.1, 3.6.3.27
   H2O [cytosol] + ATP [cytosol] + Phosphate [extracellular space] → 2 Phosphate [cytosol] + H+ [cytosol] + ADP [cytosol]
   Genes: NZ_AP017367_1_245737_246747 or NZ_AP017367_1_3693095_3691974 or NZ_AP017367_1_3961255_3962202 or NZ_AP017367_1_4702316_4701537

3. ATP phosphohydrolase (ferric-ion-transporting), EC 3.6.3.30, 7.2.2.e
   H2O [cytosol] + ATP [cytosol] + fe3 [extracellular space] → Phosphate [cytosol] + H+ [cytosol] + ADP [cytosol] + fe3 [cytosol]
   Genes: NZ_AP017367_1_1706086_1705070 or NZ_AP017367_1_2051310_2053028 or NZ_AP017367_1_2237327_2236602 or NZ_AP017367_1_2664448_2663288 or NZ_AP017367_1_3479093_3476793 or NZ_AP017367_1_3559775_3560524 or NZ_AP017367_1_3890531_3891073 or NZ_AP017367_1_3961255_3962202 or NZ_AP017367_1_4312678_4314432 or NZ_AP017367_1_4602904_4601861 or NZ_AP017367_1_62075_61296

Genes: NZ_AP017367_1_5063476_5064858, NZ_AP017367_1_907100_905592, NZ_AP017367_1_1073105_1074094, NZ_AP017367_1_1174299_1172830, NZ_AP017367_1_1178841_1177345, NZ_AP017367_1_1433196_1434686, NZ_AP017367_1_1981492_1980431, NZ_AP017367_1_2664448_2663288, NZ_AP017367_1_2680396_2678909, NZ_AP017367_1_3693095_3691974, NZ_AP017367_1_3827030_3827737, NZ_AP017367_1_3910563_3909442, NZ_AP017367_1_3961267_3962331, NZ_AP017367_1_4199965_4201479, NZ_AP017367_1_4258510_4260165, NZ_AP017367_1_4312678_4314432, NZ_AP017367_1_4702316_4701537, NZ_AP017367_1_4787040_4785319, NZ_AP017367_1_570918_569443, NZ_AP017367_1_734345_735595, NZ_AP017367_1_80638_82239, NZ_AP017367_1_245737_246747, NZ_AP017367_1_3961255_3962202, NZ_AP017367_1_1706086_1705070, NZ_AP017367_1_2051310_2053028, NZ_AP017367_1_2237327_2236602, NZ_AP017367_1_3479093_3476793, NZ_AP017367_1_3559775_3560524, NZ_AP017367_1_3890531_3891073, NZ_AP017367_1_4602904_4601861, NZ_AP017367_1_62075_61296